KBase model GCF_000747315.1: Amino sugar and nucleotide sugar metabolism
Organism: Corynebacterium ureicelerivorans
8 reactions and 8 genes.
The model file names no subsystems; reactions are grouped by the subsystem or pathway that their identifiers have in BiGG, VMH, KEGG or MetaCyc, so a group may be only a fragment of its pathway.

- NADP + UDP-MurNAc <-> NADPH + H+ + UDP-N-acetylglucosamine enolpyruvate in the cytosol. UDP-N-acetylmuramate:NADP+ oxidoreductase (EC 1.1.1.158, 1.3.1.98), encoded by CUREI_RS00955. KEGG R03192.
- UDP-N-acetylglucosamine + Phosphoenolpyruvate <-> Phosphate + UDP-N-acetylglucosamine enolpyruvate in the cytosol. Phosphoenolpyruvate:UDP-N-acetyl-D-glucosamine 1-carboxyvinyl-transferase (EC 2.5.1.7), encoded by CUREI_RS09120. KEGG R00660.
- H2O + Chitobiose -> 2 N-Acetyl-D-glucosamine in the cytosol. chitobiose N-acetylglucosaminohydrolase (EC 3.2.1.52), encoded by CUREI_RS10085. KEGG R00022.
- Acetyl-CoA + D-Glucosamine1-phosphate -> CoA + H+ + N-Acetyl-D-glucosamine1-phosphate in the cytosol. Acetyl-CoA:D-glucosamine-1-phosphate N-acetyltransferase (EC 2.3.1.157), encoded by CUREI_RS03955. KEGG R05332.
- UTP + N-Acetyl-D-glucosamine1-phosphate <-> PPi + UDP-N-acetylglucosamine in the cytosol. UTP:N-acetyl-alpha-D-glucosamine-1-phosphate uridylyltransferase (EC 2.7.7.23), encoded by CUREI_RS03955. KEGG R00416.
- UDP-N-acetylglucosamine <-> UDP-N-acetyl-D-galactosamine in the cytosol. UDP-N-acetyl-D-glucosamine 4-epimerase (EC 5.1.3.2, 5.1.3.7), encoded by CUREI_RS01125 and CUREI_RS06840. KEGG R00418.
- D-Glucosamine1-phosphate <-> D-Glucosamine phosphate in the cytosol. D-Glucosamine 1-phosphate 1,6-phosphomutase (EC 5.4.2.10), encoded by CUREI_RS01785. KEGG R02060.
- H2O + D-Glucosamine phosphate -> NH3 + D-fructose-6-phosphate in the cytosol. D-glucosamine-6-phosphate aminohydrolase (ketol isomerizing) (EC 3.5.99.6), encoded by CUREI_RS06920. KEGG R00765.